The Consensus Genome-Scale Metabolic Model of Yeast (vttresearch/Comp2GPR): Pentose phosphate pathway
Organism: Saccharomyces cerevisiae S288C
16 reactions and 21 genes.

1. deoxyribokinase, EC 2.7.1.15
   2-deoxy-D-ribose + ATP -> 2-deoxy-D-ribose 5-phosphate + ADP + H+  (cytoplasm)
   Genes: RBK1
   KEGG R02750; MetaNetX MNXR97781

2. phosphoglucomutase, EC 5.4.2.2
   D-glucose 6-phosphate <-> D-glucose 1-phosphate  (cytoplasm)
   Genes: PGM2 or PGM1
   Evidence: PMID 18042468, 8119301
   KEGG R08639; MetaNetX MNXR102548

3. phosphopentomutase, EC 5.4.2.2, 5.4.2.7
   alpha-D-ribose 1-phosphate(2-) <-> ribose-5-phosphate  (cytoplasm)
   Genes: PGM1 or PGM2 or PRM15
   MetaNetX MNXR103115

4. phosphoribosylpyrophosphate synthetase, EC 2.7.6.1
   ATP + ribose-5-phosphate -> AMP + H+ + PRPP  (cytoplasm)
   Genes: (PRS1 and PRS2) or (PRS1 and PRS3) or (PRS1 and PRS4) or (PRS2 and PRS5) or (PRS4 and PRS5)
   Evidence: PMID 10212224
   MetaNetX MNXR103215

5. ribose-5-phosphate isomerase, EC 5.3.1.6
   D-ribulose 5-phosphate <-> ribose-5-phosphate  (cytoplasm)
   Genes: RKI1
   Evidence: PMID 9763699
   MetaNetX MNXR104084

6. transketolase 1, EC 2.2.1.1
   D-xylulose 5-phosphate + ribose-5-phosphate <-> glyceraldehyde 3-phosphate + sedoheptulose 7-phosphate  (cytoplasm)
   Genes: TKL2 or TKL1
   Evidence: PMID 8268320
   MetaNetX MNXR104868

7. transaldolase, EC 2.2.1.2
   glyceraldehyde 3-phosphate + sedoheptulose 7-phosphate <-> D-erythrose 4-phosphate + D-fructose 6-phosphate  (cytoplasm)
   Genes: NQM1 or TAL1
   Evidence: PMID 8300619
   MetaNetX MNXR124173

8. transketolase 2, EC 2.2.1.1
   D-erythrose 4-phosphate + D-xylulose 5-phosphate <-> D-fructose 6-phosphate + glyceraldehyde 3-phosphate  (cytoplasm)
   Genes: TKL2 or TKL1
   MetaNetX MNXR124172

9. ribokinase, EC 2.7.1.15
   ATP + D-ribose -> ADP + H+ + ribose-5-phosphate  (cytoplasm)
   Genes: RBK1
   Evidence: PMID 1964349
   KEGG R01051; MetaNetX MNXR103431
   Note: KEGG ID curated (PR #220)

10. D-Gluconate:NADP+ 5-oxidoreductase, EC 1.1.1.-, 1.1.1.69
   H+ + NADPH + 5-dehydro-D-gluconate -> NADP(+) + D-gluconate  (cytoplasm)
   KEGG R01740; MetaNetX MNXR95065
   Note: added after the Biolog update (PR #149); rhea:23936;5-dehydro-D-gluconate_C Source

11. glucose 6-phosphate dehydrogenase, EC 1.1.1.49
   D-glucose 6-phosphate + NADP(+) -> 6-O-phosphono-D-glucono-1,5-lactone + H+ + NADPH  (cytoplasm)
   Genes: ZWF1
   Evidence: PMID 2269430
   KEGG R00835; MetaNetX MNXR99907

12. 6-phosphogluconolactonase, EC 3.1.1.31
   6-O-phosphono-D-glucono-1,5-lactone + H2O -> 6-phospho-D-gluconate + H+  (cytoplasm)
   Genes: SOL4 or SOL3
   Evidence: PMID 14454532
   KEGG R02035; MetaNetX MNXR102539

13. phosphogluconate dehydrogenase, EC 1.1.1.44
   6-phospho-D-gluconate + NADP(+) -> CO2 + D-ribulose 5-phosphate + NADPH  (cytoplasm)
   Genes: GND2 or GND1
   Evidence: PMID 24626
   KEGG R01528; MetaNetX MNXR100389

14. ribulose 5-phosphate 3-epimerase, EC 5.1.3.1
   D-ribulose 5-phosphate <-> D-xylulose 5-phosphate  (cytoplasm)
   Genes: RPE1
   Evidence: PMID 9032985
   KEGG R01529; MetaNetX MNXR104083

15. ATP:D-Gluconate 6-phosphotransferase, EC 2.7.1.12
   ATP + D-gluconate <-> 6-phospho-D-gluconate + ADP + H+  (cytoplasm)
   Genes: YDR248C
   KEGG R01737; MetaNetX MNXR100390
   Note: added after new annotation (PR #142)

16. 6-phosphogluconate phosphatase, EC 3.1.3.-, 3.1.3.2, 3.1.3.29
   6-phospho-D-gluconate + H2O -> phosphate + D-gluconate  (cytoplasm)
   MetaNetX MNXR123213
   Note: metabolites observed in metabolomics data (PR #156) | model.S(610,3928) curated (PR #222)

Genes: SOL4, SOL3, RBK1, ZWF1, PGM2, PGM1, GND2, GND1, PRM15, PRS1, PRS2, PRS3, PRS4, PRS5, RKI1, RPE1, NQM1, TAL1, TKL2, TKL1, YDR248C